AGORA2 Acinetobacter baumannii MSP4 16: Beta-alanine metabolism
Organism: Acinetobacter baumannii MSP4 16
5 reactions and 9 genes.

reaction | equation | compartment | EC | gene rule | PMID
Aminobutyraldehyde Dehydrogenase | 4-Aminobutanal + H2O + NAD+ -> 4-Aminobutanoate + 2 H+ + NADH | cytosol | 1.2.1.-, 1.2.1.19, 1.2.1.3 | (G347_RS24820 or G347_RS23135 or G347_RS20885 or G347_RS22705 or G347_RS35385 or G347_RS26730) or G347_RS36840 | -
4-Aminobutyraldehyde:nad[c]+ oxidoreductase | 4-Aminobutanal + H2O + NADP+ <-> 4-Aminobutanoate + 2 H+ + NADPH | cytosol | 1.2.1.3 | G347_RS26730 or G347_RS20885 or G347_RS35385 or G347_RS22705 or G347_RS24820 or G347_RS23135 | -
Aspartate 1-Decarboxylase | L-aspartate + H+ -> beta-alanine + CO2 | cytosol | 4.1.1.11, 4.1.1.15 | 1278070.3.3003.peg | -
B-alanine-pyruvate aminotransferase | beta-alanine + Pyruvate <-> L-alanine + 3-oxopropanoate | cytosol | 2.6.1.18 | G347_RS30415 | -
Beta-Aminopropion Aldehyde:NAD+ Oxidoreductase | beta-Aminopropion aldehyde + H2O + NAD+ -> beta-alanine + 2 H+ + NADH | cytosol | - | G347_RS35385 or G347_RS22705 or G347_RS20885 or G347_RS24820 or G347_RS23135 or G347_RS26730 | -